# 2-Acyl-sn-glycero-3-phosphoethanolamine (N-C18:0) metabolism (SMP0691991)

Organism: Aquifex aeolicus
Category: Metabolite Pathway / Metabolic
Propagated by homology from SMP0653520

## Summary
The metabolism of 1-Acyl-sn-glycero-3-phosphoethanolamine compounds represents a tightly coordinated sequence of biosynthetic and degradative processes that connect lipid metabolism with central carbon pathways such as glycolysis. The pathway typically begins with the formation of glycerol 3-phosphate, generated through the NADPH-dependent reduction of dihydroxyacetone phosphate (DHAP) by glycerol-3-phosphate dehydrogenase, linking the lipid pathway to glycolytic intermediates. This glycerol 3-phosphate then serves as a foundational scaffold for phospholipid biosynthesis. In the first acylation step, glycerol-3-phosphate acyltransferase transfers an acyl group from a corresponding acyl-CoA (such as lauroyl-, myristoyl-, or palmitoyl-CoA) to the sn-1 position, producing a lysophosphatidic acid (LysoPA) species. A second acyl chain, typically unsaturated, is added at the sn-2 position by 1-acylglycerol-3-phosphate O-acyltransferase, forming a fully acylated phosphatidic acid (PA). This PA is then activated by CDP-diglyceride synthetase using cytidine triphosphate (CTP) to yield CDP-diacylglycerol (CDP-DG), a key intermediate in the biosynthesis of phospholipids. Through the action of phosphatidylserine synthase, L-serine is incorporated to form phosphatidylserine (PS), which is subsequently decarboxylated by phosphatidylserine decarboxylase to produce phosphatidylethanolamine (PE). This PE can then undergo N-acylation of its ethanolamine headgroup, catalyzed by phospholipase A1, which transfers an additional acyl group (often saturated) from an acyl-CoA to form 1-Acyl-sn-glycero-3-phosphoethanolamine (N-acyl-PE). At this point, the N-acyl-PE molecule may function as a membrane-associated signaling or structural lipid. However, it can also be routed back into central metabolism. Glycerophosphoryl diester phosphodiesterase hydrolyzes the compound to yield 1-acyl-sn-glycerol 3-phosphate, ethanolamine, and a proton. The liberated ethanolamine is further catabolized by ethanolamine ammonia-lyase, which converts it into acetaldehyde and ammonia. Acetaldehyde is then oxidized by acetaldehyde dehydrogenase in the presence of NAD⁺ and Coenzyme A to form acetyl-CoA, a core metabolic intermediate that feeds directly into the TCA cycle or glycolysis via the acetyl-CoA.